Phosphatidylglycerophosphatase and protein-tyrosine phosphatase 1 (gene PTPMT1, UniProt Q8WUK0, HMDBP07398, locus 11p11.2); also called PTEN-like phosphatase, Phosphoinositide lipid phosphatase, Protein-tyrosine phosphatase mitochondrial 1 (part 27 of 79)

Organism: Homo sapiens

Pathways:
Cardiolipin Biosynthesis CL(a-13:0/i-16:0/i-13:0/i-19:0) (SMP46683); Cardiolipin Biosynthesis CL(a-13:0/i-16:0/i-13:0/i-20:0) (SMP46684); Cardiolipin Biosynthesis CL(a-13:0/i-16:0/i-13:0/i-21:0) (SMP46685); Cardiolipin Biosynthesis CL(a-13:0/i-16:0/i-13:0/i-22:0) (SMP46686); Cardiolipin Biosynthesis CL(a-13:0/i-16:0/i-13:0/i-24:0) (SMP46687); Cardiolipin Biosynthesis CL(a-13:0/i-16:0/i-14:0/18:2(9Z,11Z)) (SMP46688); Cardiolipin Biosynthesis CL(a-13:0/i-16:0/i-14:0/a-13:0) (SMP46689); Cardiolipin Biosynthesis CL(a-13:0/i-16:0/i-14:0/a-15:0) (SMP46690); Cardiolipin Biosynthesis CL(a-13:0/i-16:0/i-14:0/a-17:0) (SMP46691); Cardiolipin Biosynthesis CL(a-13:0/i-16:0/i-14:0/a-21:0) (SMP46692); Cardiolipin Biosynthesis CL(a-13:0/i-16:0/i-14:0/a-25:0) (SMP46693); Cardiolipin Biosynthesis CL(a-13:0/i-16:0/i-14:0/i-12:0) (SMP46694); Cardiolipin Biosynthesis CL(a-13:0/i-16:0/i-14:0/i-13:0) (SMP46695); Cardiolipin Biosynthesis CL(a-13:0/i-16:0/i-14:0/i-14:0) (SMP46696); Cardiolipin Biosynthesis CL(a-13:0/i-16:0/i-14:0/i-15:0) (SMP46697); Cardiolipin Biosynthesis CL(a-13:0/i-16:0/i-14:0/i-16:0) (SMP46698); Cardiolipin Biosynthesis CL(a-13:0/i-16:0/i-14:0/i-17:0) (SMP46699); Cardiolipin Biosynthesis CL(a-13:0/i-16:0/i-14:0/i-18:0) (SMP46700); Cardiolipin Biosynthesis CL(a-13:0/i-16:0/i-14:0/i-19:0) (SMP46701); Cardiolipin Biosynthesis CL(a-13:0/i-16:0/i-14:0/i-20:0) (SMP46702); Cardiolipin Biosynthesis CL(a-13:0/i-16:0/i-14:0/i-21:0) (SMP46703); Cardiolipin Biosynthesis CL(a-13:0/i-16:0/i-14:0/i-22:0) (SMP46704); Cardiolipin Biosynthesis CL(a-13:0/i-16:0/i-14:0/i-24:0) (SMP46705); Cardiolipin Biosynthesis CL(a-13:0/i-16:0/i-15:0/18:2(9Z,11Z)) (SMP46706); Cardiolipin Biosynthesis CL(a-13:0/i-16:0/i-15:0/a-13:0) (SMP46707); Cardiolipin Biosynthesis CL(a-13:0/i-16:0/i-15:0/a-15:0) (SMP46708); Cardiolipin Biosynthesis CL(a-13:0/i-16:0/i-15:0/a-17:0) (SMP46709); Cardiolipin Biosynthesis CL(a-13:0/i-16:0/i-15:0/a-21:0) (SMP46710); Cardiolipin Biosynthesis CL(a-13:0/i-16:0/i-15:0/a-25:0) (SMP46711); Cardiolipin Biosynthesis CL(a-13:0/i-16:0/i-15:0/i-12:0) (SMP46712); Cardiolipin Biosynthesis CL(a-13:0/i-16:0/i-15:0/i-13:0) (SMP46713); Cardiolipin Biosynthesis CL(a-13:0/i-16:0/i-15:0/i-14:0) (SMP46714); Cardiolipin Biosynthesis CL(a-13:0/i-16:0/i-15:0/i-15:0) (SMP46715); Cardiolipin Biosynthesis CL(a-13:0/i-16:0/i-15:0/i-16:0) (SMP46716); Cardiolipin Biosynthesis CL(a-13:0/i-16:0/i-15:0/i-17:0) (SMP46717); Cardiolipin Biosynthesis CL(a-13:0/i-16:0/i-15:0/i-18:0) (SMP46718); Cardiolipin Biosynthesis CL(a-13:0/i-16:0/i-15:0/i-19:0) (SMP46719); Cardiolipin Biosynthesis CL(a-13:0/i-16:0/i-15:0/i-20:0) (SMP46720); Cardiolipin Biosynthesis CL(a-13:0/i-16:0/i-15:0/i-21:0) (SMP46721); Cardiolipin Biosynthesis CL(a-13:0/i-16:0/i-15:0/i-22:0) (SMP46722); Cardiolipin Biosynthesis CL(a-13:0/i-16:0/i-15:0/i-24:0) (SMP46723); Cardiolipin Biosynthesis CL(a-13:0/i-16:0/i-16:0/18:2(9Z,11Z)) (SMP46724); Cardiolipin Biosynthesis CL(a-13:0/i-16:0/i-16:0/a-13:0) (SMP46725); Cardiolipin Biosynthesis CL(a-13:0/i-16:0/i-16:0/a-15:0) (SMP46726); Cardiolipin Biosynthesis CL(a-13:0/i-16:0/i-16:0/a-17:0) (SMP46727); Cardiolipin Biosynthesis CL(a-13:0/i-16:0/i-16:0/a-21:0) (SMP46728); Cardiolipin Biosynthesis CL(a-13:0/i-16:0/i-16:0/a-25:0) (SMP46729); Cardiolipin Biosynthesis CL(a-13:0/i-16:0/i-16:0/i-12:0) (SMP46730); Cardiolipin Biosynthesis CL(a-13:0/i-16:0/i-16:0/i-13:0) (SMP46731); Cardiolipin Biosynthesis CL(a-13:0/i-16:0/i-16:0/i-14:0) (SMP46732); Cardiolipin Biosynthesis CL(a-13:0/i-16:0/i-16:0/i-15:0) (SMP46733); Cardiolipin Biosynthesis CL(a-13:0/i-16:0/i-16:0/i-16:0) (SMP46734); Cardiolipin Biosynthesis CL(a-13:0/i-16:0/i-16:0/i-17:0) (SMP46735); Cardiolipin Biosynthesis CL(a-13:0/i-16:0/i-16:0/i-18:0) (SMP46736); Cardiolipin Biosynthesis CL(a-13:0/i-16:0/i-16:0/i-19:0) (SMP46737); Cardiolipin Biosynthesis CL(a-13:0/i-16:0/i-16:0/i-20:0) (SMP46738); Cardiolipin Biosynthesis CL(a-13:0/i-16:0/i-16:0/i-21:0) (SMP46739); Cardiolipin Biosynthesis CL(a-13:0/i-16:0/i-16:0/i-22:0) (SMP46740); Cardiolipin Biosynthesis CL(a-13:0/i-16:0/i-16:0/i-24:0) (SMP46741); Cardiolipin Biosynthesis CL(a-13:0/i-16:0/i-17:0/18:2(9Z,11Z)) (SMP46742); Cardiolipin Biosynthesis CL(a-13:0/i-16:0/i-17:0/a-13:0) (SMP46743); Cardiolipin Biosynthesis CL(a-13:0/i-16:0/i-17:0/a-15:0) (SMP46744); Cardiolipin Biosynthesis CL(a-13:0/i-16:0/i-17:0/a-17:0) (SMP46745); Cardiolipin Biosynthesis CL(a-13:0/i-16:0/i-17:0/a-21:0) (SMP46746); Cardiolipin Biosynthesis CL(a-13:0/i-16:0/i-17:0/a-25:0) (SMP46747); Cardiolipin Biosynthesis CL(a-13:0/i-16:0/i-17:0/i-12:0) (SMP46748); Cardiolipin Biosynthesis CL(a-13:0/i-16:0/i-17:0/i-13:0) (SMP46749); Cardiolipin Biosynthesis CL(a-13:0/i-16:0/i-17:0/i-14:0) (SMP46750); Cardiolipin Biosynthesis CL(a-13:0/i-16:0/i-17:0/i-15:0) (SMP46751); Cardiolipin Biosynthesis CL(a-13:0/i-16:0/i-17:0/i-16:0) (SMP46752); Cardiolipin Biosynthesis CL(a-13:0/i-16:0/i-17:0/i-17:0) (SMP46753); Cardiolipin Biosynthesis CL(a-13:0/i-16:0/i-17:0/i-18:0) (SMP46754); Cardiolipin Biosynthesis CL(a-13:0/i-16:0/i-17:0/i-19:0) (SMP46755); Cardiolipin Biosynthesis CL(a-13:0/i-16:0/i-17:0/i-20:0) (SMP46756); Cardiolipin Biosynthesis CL(a-13:0/i-16:0/i-17:0/i-21:0) (SMP46757); Cardiolipin Biosynthesis CL(a-13:0/i-16:0/i-17:0/i-22:0) (SMP46758); Cardiolipin Biosynthesis CL(a-13:0/i-16:0/i-17:0/i-24:0) (SMP46759); Cardiolipin Biosynthesis CL(a-13:0/i-16:0/i-18:0/18:2(9Z,11Z)) (SMP46760); Cardiolipin Biosynthesis CL(a-13:0/i-16:0/i-18:0/a-13:0) (SMP46761); Cardiolipin Biosynthesis CL(a-13:0/i-16:0/i-18:0/a-15:0) (SMP46762); Cardiolipin Biosynthesis CL(a-13:0/i-16:0/i-18:0/a-17:0) (SMP46763); Cardiolipin Biosynthesis CL(a-13:0/i-16:0/i-18:0/a-21:0) (SMP46764); Cardiolipin Biosynthesis CL(a-13:0/i-16:0/i-18:0/a-25:0) (SMP46765); Cardiolipin Biosynthesis CL(a-13:0/i-16:0/i-18:0/i-12:0) (SMP46766); Cardiolipin Biosynthesis CL(a-13:0/i-16:0/i-18:0/i-13:0) (SMP46767); Cardiolipin Biosynthesis CL(a-13:0/i-16:0/i-18:0/i-14:0) (SMP46768); Cardiolipin Biosynthesis CL(a-13:0/i-16:0/i-18:0/i-15:0) (SMP46769); Cardiolipin Biosynthesis CL(a-13:0/i-16:0/i-18:0/i-16:0) (SMP46770); Cardiolipin Biosynthesis CL(a-13:0/i-16:0/i-18:0/i-17:0) (SMP46771); Cardiolipin Biosynthesis CL(a-13:0/i-16:0/i-18:0/i-18:0) (SMP46772); Cardiolipin Biosynthesis CL(a-13:0/i-16:0/i-18:0/i-19:0) (SMP46773); Cardiolipin Biosynthesis CL(a-13:0/i-16:0/i-18:0/i-20:0) (SMP46774); Cardiolipin Biosynthesis CL(a-13:0/i-16:0/i-18:0/i-21:0) (SMP46775); Cardiolipin Biosynthesis CL(a-13:0/i-16:0/i-18:0/i-22:0) (SMP46776); Cardiolipin Biosynthesis CL(a-13:0/i-16:0/i-18:0/i-24:0) (SMP46777); Cardiolipin Biosynthesis CL(a-13:0/i-16:0/i-19:0/18:2(9Z,11Z)) (SMP46778); Cardiolipin Biosynthesis CL(a-13:0/i-16:0/i-19:0/a-13:0) (SMP46779); Cardiolipin Biosynthesis CL(a-13:0/i-16:0/i-19:0/a-15:0) (SMP46780); Cardiolipin Biosynthesis CL(a-13:0/i-16:0/i-19:0/a-17:0) (SMP46781); Cardiolipin Biosynthesis CL(a-13:0/i-16:0/i-19:0/a-21:0) (SMP46782); Cardiolipin Biosynthesis CL(a-13:0/i-16:0/i-19:0/a-25:0) (SMP46783); Cardiolipin Biosynthesis CL(a-13:0/i-16:0/i-19:0/i-12:0) (SMP46784); Cardiolipin Biosynthesis CL(a-13:0/i-16:0/i-19:0/i-13:0) (SMP46785); Cardiolipin Biosynthesis CL(a-13:0/i-16:0/i-19:0/i-14:0) (SMP46786); Cardiolipin Biosynthesis CL(a-13:0/i-16:0/i-19:0/i-15:0) (SMP46787); Cardiolipin Biosynthesis CL(a-13:0/i-16:0/i-19:0/i-16:0) (SMP46788); Cardiolipin Biosynthesis CL(a-13:0/i-16:0/i-19:0/i-17:0) (SMP46789); Cardiolipin Biosynthesis CL(a-13:0/i-16:0/i-19:0/i-18:0) (SMP46790); Cardiolipin Biosynthesis CL(a-13:0/i-16:0/i-19:0/i-19:0) (SMP46791); Cardiolipin Biosynthesis CL(a-13:0/i-16:0/i-19:0/i-20:0) (SMP46792); Cardiolipin Biosynthesis CL(a-13:0/i-16:0/i-19:0/i-21:0) (SMP46793); Cardiolipin Biosynthesis CL(a-13:0/i-16:0/i-19:0/i-22:0) (SMP46794); Cardiolipin Biosynthesis CL(a-13:0/i-16:0/i-19:0/i-24:0) (SMP46795); Cardiolipin Biosynthesis CL(a-13:0/i-16:0/i-20:0/18:2(9Z,11Z)) (SMP46796); Cardiolipin Biosynthesis CL(a-13:0/i-16:0/i-20:0/a-13:0) (SMP46797); Cardiolipin Biosynthesis CL(a-13:0/i-16:0/i-20:0/a-15:0) (SMP46798); Cardiolipin Biosynthesis CL(a-13:0/i-16:0/i-20:0/a-17:0) (SMP46799); Cardiolipin Biosynthesis CL(a-13:0/i-16:0/i-20:0/a-21:0) (SMP46800); Cardiolipin Biosynthesis CL(a-13:0/i-16:0/i-20:0/a-25:0) (SMP46801); Cardiolipin Biosynthesis CL(a-13:0/i-16:0/i-20:0/i-12:0) (SMP46802); Cardiolipin Biosynthesis CL(a-13:0/i-16:0/i-20:0/i-13:0) (SMP46803); Cardiolipin Biosynthesis CL(a-13:0/i-16:0/i-20:0/i-14:0) (SMP46804); Cardiolipin Biosynthesis CL(a-13:0/i-16:0/i-20:0/i-15:0) (SMP46805); Cardiolipin Biosynthesis CL(a-13:0/i-16:0/i-20:0/i-16:0) (SMP46806); Cardiolipin Biosynthesis CL(a-13:0/i-16:0/i-20:0/i-17:0) (SMP46807); Cardiolipin Biosynthesis CL(a-13:0/i-16:0/i-20:0/i-18:0) (SMP46808); Cardiolipin Biosynthesis CL(a-13:0/i-16:0/i-20:0/i-19:0) (SMP46809); Cardiolipin Biosynthesis CL(a-13:0/i-16:0/i-20:0/i-20:0) (SMP46810); Cardiolipin Biosynthesis CL(a-13:0/i-16:0/i-20:0/i-21:0) (SMP46811); Cardiolipin Biosynthesis CL(a-13:0/i-16:0/i-20:0/i-22:0) (SMP46812); Cardiolipin Biosynthesis CL(a-13:0/i-16:0/i-20:0/i-24:0) (SMP46813); Cardiolipin Biosynthesis CL(a-13:0/i-16:0/i-21:0/18:2(9Z,11Z)) (SMP46814); Cardiolipin Biosynthesis CL(a-13:0/i-16:0/i-21:0/a-13:0) (SMP46815); Cardiolipin Biosynthesis CL(a-13:0/i-16:0/i-21:0/a-15:0) (SMP46816); Cardiolipin Biosynthesis CL(a-13:0/i-16:0/i-21:0/a-17:0) (SMP46817); Cardiolipin Biosynthesis CL(a-13:0/i-16:0/i-21:0/a-21:0) (SMP46818); Cardiolipin Biosynthesis CL(a-13:0/i-16:0/i-21:0/a-25:0) (SMP46819); Cardiolipin Biosynthesis CL(a-13:0/i-16:0/i-21:0/i-12:0) (SMP46820); Cardiolipin Biosynthesis CL(a-13:0/i-16:0/i-21:0/i-13:0) (SMP46821); Cardiolipin Biosynthesis CL(a-13:0/i-16:0/i-21:0/i-14:0) (SMP46822); Cardiolipin Biosynthesis CL(a-13:0/i-16:0/i-21:0/i-15:0) (SMP46823); Cardiolipin Biosynthesis CL(a-13:0/i-16:0/i-21:0/i-16:0) (SMP46824); Cardiolipin Biosynthesis CL(a-13:0/i-16:0/i-21:0/i-17:0) (SMP46825); Cardiolipin Biosynthesis CL(a-13:0/i-16:0/i-21:0/i-18:0) (SMP46826); Cardiolipin Biosynthesis CL(a-13:0/i-16:0/i-21:0/i-19:0) (SMP46827); Cardiolipin Biosynthesis CL(a-13:0/i-16:0/i-21:0/i-20:0) (SMP46828); Cardiolipin Biosynthesis CL(a-13:0/i-16:0/i-21:0/i-21:0) (SMP46829); Cardiolipin Biosynthesis CL(a-13:0/i-16:0/i-21:0/i-22:0) (SMP46830); Cardiolipin Biosynthesis CL(a-13:0/i-16:0/i-21:0/i-24:0) (SMP46831); Cardiolipin Biosynthesis CL(a-13:0/i-16:0/i-22:0/18:2(9Z,11Z)) (SMP46832); Cardiolipin Biosynthesis CL(a-13:0/i-16:0/i-22:0/a-13:0) (SMP46833); Cardiolipin Biosynthesis CL(a-13:0/i-16:0/i-22:0/a-15:0) (SMP46834); Cardiolipin Biosynthesis CL(a-13:0/i-16:0/i-22:0/a-17:0) (SMP46835); Cardiolipin Biosynthesis CL(a-13:0/i-16:0/i-22:0/a-21:0) (SMP46836); Cardiolipin Biosynthesis CL(a-13:0/i-16:0/i-22:0/a-25:0) (SMP46837); Cardiolipin Biosynthesis CL(a-13:0/i-16:0/i-22:0/i-12:0) (SMP46838); Cardiolipin Biosynthesis CL(a-13:0/i-16:0/i-22:0/i-13:0) (SMP46839); Cardiolipin Biosynthesis CL(a-13:0/i-16:0/i-22:0/i-14:0) (SMP46840); Cardiolipin Biosynthesis CL(a-13:0/i-16:0/i-22:0/i-15:0) (SMP46841); Cardiolipin Biosynthesis CL(a-13:0/i-16:0/i-22:0/i-16:0) (SMP46842); Cardiolipin Biosynthesis CL(a-13:0/i-16:0/i-22:0/i-17:0) (SMP46843); Cardiolipin Biosynthesis CL(a-13:0/i-16:0/i-22:0/i-18:0) (SMP46844); Cardiolipin Biosynthesis CL(a-13:0/i-16:0/i-22:0/i-19:0) (SMP46845); Cardiolipin Biosynthesis CL(a-13:0/i-16:0/i-22:0/i-20:0) (SMP46846); Cardiolipin Biosynthesis CL(a-13:0/i-16:0/i-22:0/i-21:0) (SMP46847); Cardiolipin Biosynthesis CL(a-13:0/i-16:0/i-22:0/i-22:0) (SMP46848); Cardiolipin Biosynthesis CL(a-13:0/i-16:0/i-22:0/i-24:0) (SMP46849); Cardiolipin Biosynthesis CL(a-13:0/i-16:0/i-24:0/18:2(9Z,11Z)) (SMP46850); Cardiolipin Biosynthesis CL(a-13:0/i-16:0/i-24:0/a-13:0) (SMP46851); Cardiolipin Biosynthesis CL(a-13:0/i-16:0/i-24:0/a-15:0) (SMP46852); Cardiolipin Biosynthesis CL(a-13:0/i-16:0/i-24:0/a-17:0) (SMP46853); Cardiolipin Biosynthesis CL(a-13:0/i-16:0/i-24:0/a-21:0) (SMP46854); Cardiolipin Biosynthesis CL(a-13:0/i-16:0/i-24:0/a-25:0) (SMP46855); Cardiolipin Biosynthesis CL(a-13:0/i-16:0/i-24:0/i-12:0) (SMP46856); Cardiolipin Biosynthesis CL(a-13:0/i-16:0/i-24:0/i-13:0) (SMP46857); Cardiolipin Biosynthesis CL(a-13:0/i-16:0/i-24:0/i-14:0) (SMP46858); Cardiolipin Biosynthesis CL(a-13:0/i-16:0/i-24:0/i-15:0) (SMP46859); Cardiolipin Biosynthesis CL(a-13:0/i-16:0/i-24:0/i-16:0) (SMP46860); Cardiolipin Biosynthesis CL(a-13:0/i-16:0/i-24:0/i-17:0) (SMP46861); Cardiolipin Biosynthesis CL(a-13:0/i-16:0/i-24:0/i-18:0) (SMP46862); Cardiolipin Biosynthesis CL(a-13:0/i-16:0/i-24:0/i-19:0) (SMP46863); Cardiolipin Biosynthesis CL(a-13:0/i-16:0/i-24:0/i-20:0) (SMP46864); Cardiolipin Biosynthesis CL(a-13:0/i-16:0/i-24:0/i-21:0) (SMP46865); Cardiolipin Biosynthesis CL(a-13:0/i-16:0/i-24:0/i-22:0) (SMP46866); Cardiolipin Biosynthesis CL(a-13:0/i-16:0/i-24:0/i-24:0) (SMP46867); Cardiolipin Biosynthesis CL(a-13:0/i-17:0/18:2(9Z,11Z)/18:2(9Z,11Z)) (SMP46868); Cardiolipin Biosynthesis CL(a-13:0/i-17:0/18:2(9Z,11Z)/a-13:0) (SMP46869); Cardiolipin Biosynthesis CL(a-13:0/i-17:0/18:2(9Z,11Z)/a-15:0) (SMP46870); Cardiolipin Biosynthesis CL(a-13:0/i-17:0/18:2(9Z,11Z)/a-17:0) (SMP46871); Cardiolipin Biosynthesis CL(a-13:0/i-17:0/18:2(9Z,11Z)/a-21:0) (SMP46872); Cardiolipin Biosynthesis CL(a-13:0/i-17:0/18:2(9Z,11Z)/a-25:0) (SMP46873); Cardiolipin Biosynthesis CL(a-13:0/i-17:0/18:2(9Z,11Z)/i-12:0) (SMP46874); Cardiolipin Biosynthesis CL(a-13:0/i-17:0/18:2(9Z,11Z)/i-13:0) (SMP46875); Cardiolipin Biosynthesis CL(a-13:0/i-17:0/18:2(9Z,11Z)/i-14:0) (SMP46876); Cardiolipin Biosynthesis CL(a-13:0/i-17:0/18:2(9Z,11Z)/i-15:0) (SMP46877); Cardiolipin Biosynthesis CL(a-13:0/i-17:0/18:2(9Z,11Z)/i-16:0) (SMP46878); Cardiolipin Biosynthesis CL(a-13:0/i-17:0/18:2(9Z,11Z)/i-17:0) (SMP46879); Cardiolipin Biosynthesis CL(a-13:0/i-17:0/18:2(9Z,11Z)/i-18:0) (SMP46880); Cardiolipin Biosynthesis CL(a-13:0/i-17:0/18:2(9Z,11Z)/i-19:0) (SMP46881); Cardiolipin Biosynthesis CL(a-13:0/i-17:0/18:2(9Z,11Z)/i-20:0) (SMP46882); Cardiolipin Biosynthesis CL(a-13:0/i-17:0/18:2(9Z,11Z)/i-21:0) (SMP46883); Cardiolipin Biosynthesis CL(a-13:0/i-17:0/18:2(9Z,11Z)/i-22:0) (SMP46884); Cardiolipin Biosynthesis CL(a-13:0/i-17:0/18:2(9Z,11Z)/i-24:0) (SMP46885); Cardiolipin Biosynthesis CL(a-13:0/i-17:0/a-13:0/18:2(9Z,11Z)) (SMP46886); Cardiolipin Biosynthesis CL(a-13:0/i-17:0/a-13:0/a-13:0) (SMP46887); Cardiolipin Biosynthesis CL(a-13:0/i-17:0/a-13:0/a-15:0) (SMP46888); Cardiolipin Biosynthesis CL(a-13:0/i-17:0/a-13:0/a-17:0) (SMP46889); Cardiolipin Biosynthesis CL(a-13:0/i-17:0/a-13:0/a-21:0) (SMP46890); Cardiolipin Biosynthesis CL(a-13:0/i-17:0/a-13:0/a-25:0) (SMP46891); Cardiolipin Biosynthesis CL(a-13:0/i-17:0/a-13:0/i-12:0) (SMP46892); Cardiolipin Biosynthesis CL(a-13:0/i-17:0/a-13:0/i-13:0) (SMP46893); Cardiolipin Biosynthesis CL(a-13:0/i-17:0/a-13:0/i-14:0) (SMP46894); Cardiolipin Biosynthesis CL(a-13:0/i-17:0/a-13:0/i-15:0) (SMP46895); Cardiolipin Biosynthesis CL(a-13:0/i-17:0/a-13:0/i-16:0) (SMP46896); Cardiolipin Biosynthesis CL(a-13:0/i-17:0/a-13:0/i-17:0) (SMP46897); Cardiolipin Biosynthesis CL(a-13:0/i-17:0/a-13:0/i-18:0) (SMP46898); Cardiolipin Biosynthesis CL(a-13:0/i-17:0/a-13:0/i-19:0) (SMP46899); Cardiolipin Biosynthesis CL(a-13:0/i-17:0/a-13:0/i-20:0) (SMP46900); Cardiolipin Biosynthesis CL(a-13:0/i-17:0/a-13:0/i-21:0) (SMP46901); Cardiolipin Biosynthesis CL(a-13:0/i-17:0/a-13:0/i-22:0) (SMP46902); Cardiolipin Biosynthesis CL(a-13:0/i-17:0/a-13:0/i-24:0) (SMP46903); Cardiolipin Biosynthesis CL(a-13:0/i-17:0/a-15:0/18:2(9Z,11Z)) (SMP46904); Cardiolipin Biosynthesis CL(a-13:0/i-17:0/a-15:0/a-13:0) (SMP46905); Cardiolipin Biosynthesis CL(a-13:0/i-17:0/a-15:0/a-15:0) (SMP46906); Cardiolipin Biosynthesis CL(a-13:0/i-17:0/a-15:0/a-17:0) (SMP46907); Cardiolipin Biosynthesis CL(a-13:0/i-17:0/a-15:0/a-21:0) (SMP46908); Cardiolipin Biosynthesis CL(a-13:0/i-17:0/a-15:0/a-25:0) (SMP46909); Cardiolipin Biosynthesis CL(a-13:0/i-17:0/a-15:0/i-12:0) (SMP46910); Cardiolipin Biosynthesis CL(a-13:0/i-17:0/a-15:0/i-13:0) (SMP46911); Cardiolipin Biosynthesis CL(a-13:0/i-17:0/a-15:0/i-14:0) (SMP46912); Cardiolipin Biosynthesis CL(a-13:0/i-17:0/a-15:0/i-15:0) (SMP46913); Cardiolipin Biosynthesis CL(a-13:0/i-17:0/a-15:0/i-16:0) (SMP46914); Cardiolipin Biosynthesis CL(a-13:0/i-17:0/a-15:0/i-17:0) (SMP46915); Cardiolipin Biosynthesis CL(a-13:0/i-17:0/a-15:0/i-18:0) (SMP46916); Cardiolipin Biosynthesis CL(a-13:0/i-17:0/a-15:0/i-19:0) (SMP46917); Cardiolipin Biosynthesis CL(a-13:0/i-17:0/a-15:0/i-20:0) (SMP46918); Cardiolipin Biosynthesis CL(a-13:0/i-17:0/a-15:0/i-21:0) (SMP46919); Cardiolipin Biosynthesis CL(a-13:0/i-17:0/a-15:0/i-22:0) (SMP46920); Cardiolipin Biosynthesis CL(a-13:0/i-17:0/a-15:0/i-24:0) (SMP46921); Cardiolipin Biosynthesis CL(a-13:0/i-17:0/a-17:0/18:2(9Z,11Z)) (SMP46922); Cardiolipin Biosynthesis CL(a-13:0/i-17:0/a-17:0/a-13:0) (SMP46923); Cardiolipin Biosynthesis CL(a-13:0/i-17:0/a-17:0/a-15:0) (SMP46924); Cardiolipin Biosynthesis CL(a-13:0/i-17:0/a-17:0/a-17:0) (SMP46925); Cardiolipin Biosynthesis CL(a-13:0/i-17:0/a-17:0/a-21:0) (SMP46926); Cardiolipin Biosynthesis CL(a-13:0/i-17:0/a-17:0/a-25:0) (SMP46927); Cardiolipin Biosynthesis CL(a-13:0/i-17:0/a-17:0/i-12:0) (SMP46928); Cardiolipin Biosynthesis CL(a-13:0/i-17:0/a-17:0/i-13:0) (SMP46929); Cardiolipin Biosynthesis CL(a-13:0/i-17:0/a-17:0/i-14:0) (SMP46930); Cardiolipin Biosynthesis CL(a-13:0/i-17:0/a-17:0/i-15:0) (SMP46931); Cardiolipin Biosynthesis CL(a-13:0/i-17:0/a-17:0/i-16:0) (SMP46932); Cardiolipin Biosynthesis CL(a-13:0/i-17:0/a-17:0/i-17:0) (SMP46933); Cardiolipin Biosynthesis CL(a-13:0/i-17:0/a-17:0/i-18:0) (SMP46934); Cardiolipin Biosynthesis CL(a-13:0/i-17:0/a-17:0/i-19:0) (SMP46935); Cardiolipin Biosynthesis CL(a-13:0/i-17:0/a-17:0/i-20:0) (SMP46936); Cardiolipin Biosynthesis CL(a-13:0/i-17:0/a-17:0/i-21:0) (SMP46937); Cardiolipin Biosynthesis CL(a-13:0/i-17:0/a-17:0/i-22:0) (SMP46938); Cardiolipin Biosynthesis CL(a-13:0/i-17:0/a-17:0/i-24:0) (SMP46939); Cardiolipin Biosynthesis CL(a-13:0/i-17:0/a-21:0/18:2(9Z,11Z)) (SMP46940); Cardiolipin Biosynthesis CL(a-13:0/i-17:0/a-21:0/a-13:0) (SMP46941); Cardiolipin Biosynthesis CL(a-13:0/i-17:0/a-21:0/a-15:0) (SMP46942); Cardiolipin Biosynthesis CL(a-13:0/i-17:0/a-21:0/a-17:0) (SMP46943); Cardiolipin Biosynthesis CL(a-13:0/i-17:0/a-21:0/a-21:0) (SMP46944); Cardiolipin Biosynthesis CL(a-13:0/i-17:0/a-21:0/a-25:0) (SMP46945); Cardiolipin Biosynthesis CL(a-13:0/i-17:0/a-21:0/i-12:0) (SMP46946); Cardiolipin Biosynthesis CL(a-13:0/i-17:0/a-21:0/i-13:0) (SMP46947); Cardiolipin Biosynthesis CL(a-13:0/i-17:0/a-21:0/i-14:0) (SMP46948); Cardiolipin Biosynthesis CL(a-13:0/i-17:0/a-21:0/i-15:0) (SMP46949); Cardiolipin Biosynthesis CL(a-13:0/i-17:0/a-21:0/i-16:0) (SMP46950); Cardiolipin Biosynthesis CL(a-13:0/i-17:0/a-21:0/i-17:0) (SMP46951); Cardiolipin Biosynthesis CL(a-13:0/i-17:0/a-21:0/i-18:0) (SMP46952); Cardiolipin Biosynthesis CL(a-13:0/i-17:0/a-21:0/i-19:0) (SMP46953); Cardiolipin Biosynthesis CL(a-13:0/i-17:0/a-21:0/i-20:0) (SMP46954); Cardiolipin Biosynthesis CL(a-13:0/i-17:0/a-21:0/i-21:0) (SMP46955); Cardiolipin Biosynthesis CL(a-13:0/i-17:0/a-21:0/i-22:0) (SMP46956); Cardiolipin Biosynthesis CL(a-13:0/i-17:0/a-21:0/i-24:0) (SMP46957); Cardiolipin Biosynthesis CL(a-13:0/i-17:0/a-25:0/18:2(9Z,11Z)) (SMP46958); Cardiolipin Biosynthesis CL(a-13:0/i-17:0/a-25:0/a-13:0) (SMP46959); Cardiolipin Biosynthesis CL(a-13:0/i-17:0/a-25:0/a-15:0) (SMP46960); Cardiolipin Biosynthesis CL(a-13:0/i-17:0/a-25:0/a-17:0) (SMP46961); Cardiolipin Biosynthesis CL(a-13:0/i-17:0/a-25:0/a-21:0) (SMP46962); Cardiolipin Biosynthesis CL(a-13:0/i-17:0/a-25:0/a-25:0) (SMP46963); Cardiolipin Biosynthesis CL(a-13:0/i-17:0/a-25:0/i-12:0) (SMP46964); Cardiolipin Biosynthesis CL(a-13:0/i-17:0/a-25:0/i-13:0) (SMP46965); Cardiolipin Biosynthesis CL(a-13:0/i-17:0/a-25:0/i-14:0) (SMP46966); Cardiolipin Biosynthesis CL(a-13:0/i-17:0/a-25:0/i-15:0) (SMP46967); Cardiolipin Biosynthesis CL(a-13:0/i-17:0/a-25:0/i-16:0) (SMP46968); Cardiolipin Biosynthesis CL(a-13:0/i-17:0/a-25:0/i-17:0) (SMP46969); Cardiolipin Biosynthesis CL(a-13:0/i-17:0/a-25:0/i-18:0) (SMP46970); Cardiolipin Biosynthesis CL(a-13:0/i-17:0/a-25:0/i-19:0) (SMP46971); Cardiolipin Biosynthesis CL(a-13:0/i-17:0/a-25:0/i-20:0) (SMP46972); Cardiolipin Biosynthesis CL(a-13:0/i-17:0/a-25:0/i-21:0) (SMP46973); Cardiolipin Biosynthesis CL(a-13:0/i-17:0/a-25:0/i-22:0) (SMP46974); Cardiolipin Biosynthesis CL(a-13:0/i-17:0/a-25:0/i-24:0) (SMP46975); Cardiolipin Biosynthesis CL(a-13:0/i-17:0/i-12:0/18:2(9Z,11Z)) (SMP46976); Cardiolipin Biosynthesis CL(a-13:0/i-17:0/i-12:0/a-13:0) (SMP46977); Cardiolipin Biosynthesis CL(a-13:0/i-17:0/i-12:0/a-15:0) (SMP46978); Cardiolipin Biosynthesis CL(a-13:0/i-17:0/i-12:0/a-17:0) (SMP46979); Cardiolipin Biosynthesis CL(a-13:0/i-17:0/i-12:0/a-21:0) (SMP46980); Cardiolipin Biosynthesis CL(a-13:0/i-17:0/i-12:0/a-25:0) (SMP46981); Cardiolipin Biosynthesis CL(a-13:0/i-17:0/i-12:0/i-12:0) (SMP46982); Cardiolipin Biosynthesis CL(a-13:0/i-17:0/i-12:0/i-13:0) (SMP46983); Cardiolipin Biosynthesis CL(a-13:0/i-17:0/i-12:0/i-14:0) (SMP46984); Cardiolipin Biosynthesis CL(a-13:0/i-17:0/i-12:0/i-15:0) (SMP46985); Cardiolipin Biosynthesis CL(a-13:0/i-17:0/i-12:0/i-16:0) (SMP46986); Cardiolipin Biosynthesis CL(a-13:0/i-17:0/i-12:0/i-17:0) (SMP46987); Cardiolipin Biosynthesis CL(a-13:0/i-17:0/i-12:0/i-18:0) (SMP46988); Cardiolipin Biosynthesis CL(a-13:0/i-17:0/i-12:0/i-19:0) (SMP46989); Cardiolipin Biosynthesis CL(a-13:0/i-17:0/i-12:0/i-20:0) (SMP46990); Cardiolipin Biosynthesis CL(a-13:0/i-17:0/i-12:0/i-21:0) (SMP46991); Cardiolipin Biosynthesis CL(a-13:0/i-17:0/i-12:0/i-22:0) (SMP46992); Cardiolipin Biosynthesis CL(a-13:0/i-17:0/i-12:0/i-24:0) (SMP46993); Cardiolipin Biosynthesis CL(a-13:0/i-17:0/i-13:0/18:2(9Z,11Z)) (SMP46994); Cardiolipin Biosynthesis CL(a-13:0/i-17:0/i-13:0/a-13:0) (SMP46995); Cardiolipin Biosynthesis CL(a-13:0/i-17:0/i-13:0/a-15:0) (SMP46996); Cardiolipin Biosynthesis CL(a-13:0/i-17:0/i-13:0/a-17:0) (SMP46997); Cardiolipin Biosynthesis CL(a-13:0/i-17:0/i-13:0/a-21:0) (SMP46998); Cardiolipin Biosynthesis CL(a-13:0/i-17:0/i-13:0/a-25:0) (SMP46999); Cardiolipin Biosynthesis CL(a-13:0/i-17:0/i-13:0/i-12:0) (SMP47000); Cardiolipin Biosynthesis CL(a-13:0/i-17:0/i-13:0/i-13:0) (SMP47001); Cardiolipin Biosynthesis CL(a-13:0/i-17:0/i-13:0/i-14:0) (SMP47002)